NAD/NADP-NADH/NADPH cytosolic interconversion (yeast) in an organism or community that the file does not name
Subsystem of filtered-Reactions.tbl (DriesClose/Validation-PaRMMoSaHN), a genome-scale metabolic model of an organism or community that the file does not name. It holds 8 reactions and 4 genes.

- ATP + NAD → H+ + ADP + NADP in the cytosol. ATP:NAD+ 2'-phosphotransferase (EC 2.7.1.23), encoded by EGBHEG_22080. KEGG R00104; MetaNetX MNXR101882.
- H2O + NADP + Acetaldehyde → 2 H+ + NADPH + Acetate in the cytosol. Acetaldehyde:NADP+ oxidoreductase (EC 1.2.1.4), encoded by EGBHEG_04120 or EGBHEG_26430 or EGBHEG_26450. KEGG R00711; MetaNetX MNXR95750.
- H2O + NADP + 6-Oxohexanoate ⇌ 2 H+ + NADPH + Adipate in the cytosol. 6-Oxohexanoate:NADP oxidoreductase (EC 1.2.1.4), encoded by EGBHEG_04120 or EGBHEG_26430 or EGBHEG_26450. KEGG R05099; MetaNetX MNXR109317.
- NAD + GTP → H+ + NADP + GDP in the cytosol. NAD kinase (GTP) (EC 2.7.1.23), encoded by EGBHEG_22080.
- NAD + dATP → H+ + NADP + dADP in the cytosol. NAD kinase (dATP) (EC 2.7.1.23), encoded by EGBHEG_22080.
- NAD + dGTP → H+ + NADP + dGDP in the cytosol. NAD kinase (dGTP) (EC 2.7.1.23), encoded by EGBHEG_22080.
- NAD + dCTP → H+ + NADP + dCDP in the cytosol. NAD kinase (dCTP) (EC 2.7.1.23), encoded by EGBHEG_22080.
- NAD + TTP → H+ + NADP + dTDP in the cytosol. NAD kinase (dTTP) (EC 2.7.1.23), encoded by EGBHEG_22080.